Path2Models BMID000000141849: Valine, leucine and isoleucine biosynthesis
Organism: Staphylothermus marinus (strain ATCC 43588 / DSM 3639 / F1)
1 reaction and 2 genes.
The model assigns no subsystems; reactions are grouped by the KEGG pathway of their KEGG reaction, so a group may be only a fragment of its pathway. Arrows are two-way because the pipeline did not curate directions.

- NH4(+) + 2-oxobutanoate <-> L-threonine zwitterion in the intracellular. L-threonine ammonia-lyase (2-oxobutanoate-forming) (EC 4.3.1.19), encoded by ilvA or MetaCyc_GHK2_527_MONOMER.